One subsystem of MAGs_co_7478 (ParkinsonLab/ChickenGIT_modeling), a genome-scale metabolic model of an organism or community that the file does not name: 9 reactions and 2 genes.

1. alpha-D-Glucose 1-phosphate 1,6-phosphomutase, EC 5.4.2.2, 2.7.5.1
   Glucose-1-phosphate ⇌ D-glucose-6-phosphate  (cytosol)
   Genes: MAGs_co_7478_fna15_1874_3337
   KEGG R08639; MetaNetX MNXR102548

2. D-glucose-6-phosphate aldose-ketose-isomerase, EC 5.3.1.9
   D-glucose-6-phosphate ⇌ D-fructose-6-phosphate  (cytosol)
   Genes: MAGs_co_7478_fna191_129_1466
   KEGG R00771; MetaNetX MNXR106678

3. beta-D-Glucose 6-phosphate ketol-isomerase, EC 5.3.1.9
   beta-D-Glucose 6-phosphate ⇌ D-fructose-6-phosphate  (cytosol)
   Genes: MAGs_co_7478_fna191_129_1466

4. alpha-D-Glucose 6-phosphate ketol-isomerase, EC 5.3.1.9
   D-glucose-6-phosphate ⇌ beta-D-Glucose 6-phosphate  (cytosol)
   Genes: MAGs_co_7478_fna191_129_1466

5. alpha-D-glucose 1,6-phosphomutase, EC 5.4.2.2, 2.7.5.1
   Glucose-1-phosphate ⇌ beta-D-Glucose 6-phosphate  (cytosol)
   Genes: MAGs_co_7478_fna15_1874_3337

6. D-Ribose 1,5-phosphomutase, EC 5.4.2.2, 2.7.5.1
   Ribose 1-phosphate ⇌ ribose-5-phosphate  (cytosol)
   Genes: MAGs_co_7478_fna15_1874_3337
   MetaNetX MNXR106810

7. alpha-D-Hexose 1-phosphate 1,6-phosphomutase, EC 5.4.2.2, 2.7.5.1
   alpha-D-Hexose 1-phosphate ⇌ alpha-D-Hexose 6-phosphate  (cytosol)
   Genes: MAGs_co_7478_fna15_1874_3337
   KEGG R03319; MetaNetX MNXR108091

8. D-Ribose 1,5-phosphomutase, EC 5.4.2.2, 2.7.5.1
   Ribose 1-phosphate ⇌ alpha-D-Ribose 5-phosphate  (cytosol)
   Genes: MAGs_co_7478_fna15_1874_3337

9. alpha-D-Glucose 6-phosphate ketol-isomerase, EC 5.3.1.9
   6-O-phosphonato-alpha-D-glucopyranose ⇌ 6-O-phosphonato-beta-D-fructofuranose  (cytosol)
   Genes: MAGs_co_7478_fna191_129_1466

Subsystem: sucrose degradation IV (sucrose phosphorylase)